Path2Models BMID000000142227: Valine, leucine and isoleucine degradation
Organism: Salmonella enterica subsp. enterica serovar Javiana str. CFSAN001992
16 reactions and 12 genes.
The model assigns no subsystems; reactions are grouped by the KEGG pathway of their KEGG reaction, so a group may be only a fragment of its pathway. Arrows are two-way because the pipeline did not curate directions.

reaction | equation | compartment | EC | gene rule | PMID
Acetyl-CoA:acetyl-CoA C-acetyltransferase | CoA + acetoacetyl-CoA(4-) <=> 2 acetyl-CoA(4-) | intracellular | 2.3.1.16, 2.3.1.9 | CFSAN001992_18475 | -
3-Hydroxyisopentyl-CoA hydro-lyase | H2O + 3-methylbut-2-enoyl-CoA <=> 3-hydroxyisovaleryl-CoA | intracellular | 4.2.1.17 | CFSAN001992_13770 or CFSAN001992_21645 | -
(2S,3S)-3-Hydroxy-2-methylbutanoyl-CoA hydro-liase | H2O + 2-methylbut-2-enoyl-CoA <=> (2S,3S)-3-hydroxy-2-methylbutanoyl-CoA(4-) | intracellular | 4.2.1.17 | CFSAN001992_13770 or CFSAN001992_21645 | -
(2S,3S)-3-hydroxy-2-methylbutanoyl-CoA:NAD+ oxidoreductase | H(+) + NADH(2-) + 2-methylacetoacetyl-CoA(4-) <=> (2S,3S)-3-hydroxy-2-methylbutanoyl-CoA(4-) + NAD(+) | intracellular | 1.1.1.178, 1.1.1.35 | CFSAN001992_13770 or CFSAN001992_21645 | -
enzyme N6-(dihydrolipoyl)lysine:NAD+ oxidoreductase | H(+) + NADH(2-) + Enzyme N6-(lipoyl)lysine <=> dihydrolipoylprotein + NAD(+) | intracellular | 1.8.1.4 | CFSAN001992_10220 or CFSAN001992_07705 or CFSAN001992_07710 or CFSAN001992_10225 or CFSAN001992_10230 | -
(S)-2-methylbutanoyl-CoA:enzyme N6-(dihydrolipoyl)lysine S-(2-methylbutanoyl)transferase | dihydrolipoylprotein + 2-methylbutanoyl-CoA <=> CoA + [Dihydrolipoyllysine-residue (2-methylpropanoyl)transferase] S-(2-methylbutanoyl)dihydrolipoyllysine | intracellular | 2.3.1.168 | CFSAN001992_10220 | -
R07604 | H(+) + [Dihydrolipoyllysine-residue (2-methylpropanoyl)transferase] S-(2-methylbutanoyl)dihydrolipoyllysine + Thiamine diphosphate <=> 2-Methyl-1-hydroxybutyl-TPP + Enzyme N6-(lipoyl)lysine | intracellular | 1.2.4.4 | CFSAN001992_10220 | -
R07603 | 2 H(+) + (S)-3-methyl-2-oxovalerate + Thiamine diphosphate <=> CO(2) + 2-Methyl-1-hydroxybutyl-TPP | intracellular | 1.2.4.4 | CFSAN001992_10220 | -
3-Hydroxy-2-methylpropanoate:NAD+ oxidoreductase | 3-hydroxy-2-isobutyrate + NAD(+) <=> H(+) + NADH(2-) + (S)-methylmalonate semialdehyde | intracellular | 1.1.1.31, 1.1.1.35 | CFSAN001992_13770 or CFSAN001992_21645 | -
L-leucine:NAD+ oxidoreductase (deaminating) | H(+) + NADH(2-) + NH4(+) + 4-methyl-2-oxopentanoate <=> L-leucine zwitterion + H2O + NAD(+) | intracellular | 1.4.1.9 | CFSAN001992_14155 | -
L-Leucine:2-oxoglutarate aminotransferase | 4-methyl-2-oxopentanoate + L-glutamate <=> L-leucine zwitterion + 2-oxoglutarate | intracellular | 2.6.1.42, 2.6.1.6, 2.6.1.67 | CFSAN001992_14155 or MetaCyc_GH9O_4838_MONOMER | -
L-Valine:2-oxoglutarate aminotransferase | 3-methyl-2-oxobutanoate + L-glutamate <=> L-valine zwitterion + 2-oxoglutarate | intracellular | 2.6.1.42, 2.6.1.6 | CFSAN001992_14155 or CFSAN001992_15320 or CFSAN001992_21930 or MetaCyc_GH9O_4838_MONOMER | -
L-Isoleucine:2-oxoglutarate aminotransferase | 2-oxoglutarate + L-isoleucine zwitterion <=> (S)-3-methyl-2-oxovalerate + L-glutamate | intracellular | 2.6.1.42, 2.6.1.67 | CFSAN001992_14155 or MetaCyc_GH9O_4838_MONOMER | -
L-Isoleucine:oxygen oxidoreductase (deaminating) | H2O + L-isoleucine zwitterion + dioxygen <=> NH4(+) + hydrogen peroxide + (S)-3-methyl-2-oxovalerate | intracellular | 1.4.3.2 | CFSAN001992_14155 | -
L-Valine:NAD+ oxidoreductase(deaminating) | H(+) + NADH(2-) + NH4(+) + 3-methyl-2-oxobutanoate <=> L-valine zwitterion + H2O + NAD(+) | intracellular | 1.4.1.23, 1.4.1.9 | CFSAN001992_14155 or CFSAN001992_15320 or CFSAN001992_21930 | -
(S)-3-Hydroxyisobutyryl-CoA hydro-lyase | H2O + methacrylyl-CoA <=> (S)-3-hydroxyisobutyryl-CoA | intracellular | 4.2.1.17 | CFSAN001992_13770 or CFSAN001992_21645 | -